universe_grampos (cdanielmachado/carveme): Inorganic polyphosphates metabolism
Organism: an organism or community that the file does not name
3 reactions.
The model file names no subsystems; reactions are grouped by the subsystem or pathway that their identifiers have in BiGG, VMH, KEGG or MetaCyc, so a group may be only a fragment of its pathway.

- H2O + Diphosphate => 2 Phosphate + H+ in the cytosol. Inorganic diphosphatase, no gene assigned.
- 47 GDP + Polyphosphate 50 => 47 GTP + Inorganic triphosphate in the cytosol. Polyphosphate utilization  GDP dependent, no gene assigned.
- 47 ATP + Inorganic triphosphate <=> 47 ADP + Polyphosphate 50 in the cytosol. Polyphosphate kinase  PolyP synthesis, no gene assigned.